OPyruModel (HelgeMonsson/MasterThesis): Reactions with no subsystem
Organism: Escherichia coli str. K-12 substr. MG1655
8 reactions and 14 genes.

1. DsbC:glutathione thiotransferase (DSBCGT)
   Protein disulfide isomerase II (oxidized) + 2 Reduced glutathione -> Protein disulfide isomerase II (reduced) + Oxidized glutathione  (periplasm)
   Genes: dsbC

2. DsbD reductase (DSBDR)
   Fused thiol:disulfide interchange protein (oxidized) + Reduced thioredoxin -> Fused thiol:disulfide interchange protein (reduced) + Oxidized thioredoxin  (cytosol)
   Genes: (trxC and dsbD) or (trxA and dsbD)

3. DsbG:glutathione thiotransferase (DSBGGT)
   Periplasmic disulfide isomerase/thiol-disulphide oxidase (oxidized) + 2 Reduced glutathione -> Periplasmic disulfide isomerase/thiol-disulphide oxidase (reduced) + Oxidized glutathione  (periplasm)
   Genes: dsbG

4. Glutaredoxin reductase (GRXR), EC 1.8.4.2
   Glutaredoxin (oxidized) + 2 Reduced glutathione -> Glutaredoxin (reduced) + Oxidized glutathione  (cytosol)
   Genes: grxB or grxC or grxD or grxA

5. NADH peroxidase (NADHPO), EC 1.11.1.1
   Hydrogen peroxide + H+ + NADH -> 2 H2O + NAD+  (cytosol)
   Genes: ahpF and ahpC

6. Phosphonate hydrogenase (periplasm) (PPTHpp)
   H2O + Phosphonate -> Hydrogen + Phosphate  (periplasm)
   Genes: phoA

7. Superoxide dismutase (SPODMpp), EC 1.15.1.1
   2 H+ + 2 Superoxide anion -> Hydrogen peroxide + O2  (periplasm)
   Genes: sodC

8. Tellurite methyltransferase (TEO2M)
   S-Adenosyl-L-methionine + Tellurite -> S-Adenosyl-L-homocysteine + Methanetelluronate  (cytosol)
   Genes: tehB

Genes: dsbC, trxC, dsbD, trxA, dsbG, grxB, grxC, grxD, grxA, ahpF, ahpC, phoA, sodC, tehB